AGORA2 Escherichia coli 2867750, a genome-scale metabolic model of Escherichia coli 2867750: subsystems with one or two reactions

Zeatin biosynthesis
1. 2-Isopentenyl-diphosphate:ATP delta2-isopentenyltransferase (2IPDPIPT)
   ATP + Dimethylallyl diphosphate + proton <-> Isopentenyladenosine-5-triphosphate + Diphosphate  (cytosol)
   Genes: WP_000764731.1 or EC2867750_RS18820
2. 2-Isopentenyl-diphosphate:ADP delta2-isopentenyltransferase (IPDPIPT)
   ADP + Dimethylallyl diphosphate + proton <-> Isopnetenyladenosine-5-diphosphate + Diphosphate  (cytosol)
   Genes: WP_000764731.1 or EC2867750_RS18820

Toluene degradation
1. (3S)-3-Hydroxyacyl-CoA:NAD+ oxidoreductase (3HACOAOR)
   (Hydroxymethylphenyl)succinyl-CoA + Nicotinamide adenine dinucleotide <-> Benzoylsuccinyl-CoA + proton + Nicotinamide adenine dinucleotide - reduced  (cytosol)
   Genes: EC2867750_RS22340 or EC2867750_RS13675
2. 4-Carboxymethyl-4-methylbut-2-en-1,4-olide methylmutase (CMMBMM)
   4-Methylmuconolactone <-> 3-Methylmuconolactone  (cytosol)
   Genes: WP_001295318.1

Carbon fixation pathways in prokaryotes
1. 3-Hydroxypropionyl-CoA hydro-lyase (3HPCOAHL)
   3-hydroxypropanoyl-CoA(4-) <-> Water + acryloyl-CoA(4-)  (cytosol)
   Genes: (EC2867750_RS22340 or EC2867750_RS13675) or (EC2867750_RS10800 or WP_001069467.1)

Glycine, serine and threonine metabolism
1. 2-Aminobut-2-enoate aminohydrolase (spontaneous) (ABAH)
   2-Aminobut-2-enoate + Water <-> 2-Oxobutanoate + Ammonium  (cytosol)
   Genes: EC2867750_RS11555

Atrazine degradation
1. biuret amidohydrolase (BUAMDH)
   Biuret + Water <-> Allophanate + Ammonium  (cytosol)
   Genes: EC2867750_RS19375 or WP_000115001.1
2. Biuret amidohydrolase (BURTADH)
   Biuret + Water + proton <-> Carbon dioxide + Ammonium + Urea  (cytosol)
   Genes: WP_000115001.1 or EC2867750_RS19375

Transport, extracellular
1. Benzamide diffusion extracellular to periplasm (BZAMtex)
   Benzamide [extracellular space] <-> Benzamide [periplasm]

C5-branched dibasic acid metabolism
1. (3S)-citryl-CoA oxaloacetate-lyase (acetyl-CoA-forming) (CCOAOAAL)
   (3S)-Citryl-CoA <-> Acetyl-CoA + proton + Oxaloacetate  (cytosol)
   Genes: EC2867750_RS05920 or WP_000478706.1

Steroid metabolism
1. 3alpha,7alpha,24-trihydroxy-5beta-cholestanoyl-CoA oxidoreductase (NAD) (CE5166OR)
   25(S)-trihydroxycoprostanoyl-CoA + Nicotinamide adenine dinucleotide <-> 3a,7a-Dihydroxy-5b-24-oxocholestanoyl-CoA + proton + Nicotinamide adenine dinucleotide - reduced  (cytosol)
   Genes: EC2867750_RS13675 or EC2867750_RS22340
2. 11-Deoxycorticosterone ketol-isomerase (DOCTNKI)
   11-deoxycorticosterone <-> 20-Hydroxy-3-oxopregn-4-en-21-al  (cytosol)
   Genes: WP_000724150.1 or EC2867750_RS16450

Biosynthesis of siderophore group nonribosomal peptides
1. isochorismatase (ICHORT), EC 3.3.2.1
   Water + Isochorismate -> 2,3-Dihydro-2,3-dihydroxybenzoate + Pyruvate  (cytosol)
   Genes: EC2867750_RS02985
2. 2,3-dihydro-2,3-dihydroxybenzoate dehydrogenase (DHBD), EC 1.3.1.28
   2,3-Dihydro-2,3-dihydroxybenzoate + Nicotinamide adenine dinucleotide <-> 2,3-Dihydroxybenzoate + proton + Nicotinamide adenine dinucleotide - reduced  (cytosol)
   Genes: EC2867750_RS02990

Nicotine degradation
1. 2,3-Dimethylmalate pyruvate-lyase (DMMPL)
   2,3-Dimethylmalate <-> Propionate + Pyruvate  (cytosol)
   Genes: WP_000639996.1

Primary amine metabolism
1. NADH:trimethylamine-N-oxide oxidoreductase, irreversible (FTMAORi)
   Flavin adenine dinucleotide oxidized + Water + trimethylamine -> Flavin adenine dinucleotide reduced + proton + Trimethylamine N-oxide  (cytosol)
   Genes: EC2867750_RS05445 or EC2867750_RS10920
2. NADH:trimethylamine-N-oxide oxidorductase, irreversible (NTMAORi)
   2 proton + Nicotinamide adenine dinucleotide - reduced + Trimethylamine N-oxide -> Water + Nicotinamide adenine dinucleotide + trimethylamine  (cytosol)
   Genes: EC2867750_RS10920 or EC2867750_RS05445

Diterpenoid biosynthesis
1. (Gibberellin-9),2-oxoglutarate:oxygen oxidoreductase (3beta-hydroxylating) (G92OGLUOR)
   2-Oxoglutarate + Gibberellin A9 + O2 <-> Carbon dioxide + Gibberellin A4 + Succinate  (cytosol)
   Genes: WP_000004049.1
2. (Gibberellin-20),2-oxoglutarate:oxygen oxidoreductase (3beta-hydroxylating) (GOGOR)
   2-Oxoglutarate + Gibberellin 20 + O2 -> Carbon dioxide + Gibberellin 1 + Succinate  (cytosol)
   Genes: WP_000004049.1

Heparan sulfate degradation
1. B-galactosidase (Lactulose) (GALASE_LACTL)
   Water + Lactulose -> D-Fructose + D-Galactose  (cytosol)
   Genes: 1116031.3.351_12.peg or 1116031.3.3604_12.peg

tRNA Charging
1. glutamyl-tRNA reductase (GLUTRR), EC 1.2.1.70
   L-Glutamyl-tRNA(Glu) + proton + Nicotinamide adenine dinucleotide phosphate - reduced -> L-Glutamate 1-semialdehyde + Nicotinamide adenine dinucleotide phosphate + tRNA (Glu)  (cytosol)
   Genes: WP_001390143.1 or EC2867750_RS06635
2. Glutamyl-tRNA synthetase (GLUTRS), EC 6.1.1.17
   ATP + L-glutamate + tRNA (Glu) -> AMP + L-Glutamyl-tRNA(Glu) + Diphosphate  (cytosol)
   Genes: EC2867750_RS14230

Glycosphingolipid metabolism
1. Beta-Galactosidase (HMR_0819), EC 3.2.1.23
   gibberellin A1(1-) + Water -> GA2 + D-Galactose  (cytosol)
   Genes: EC2867750_RS01800

Arachidonic acid metabolism
1. Glutathione Peroxidase (HMR_0960), EC 1.11.1.9
   5(S)-HPETE(1-) + 2 Reduced glutathione -> 5(S)-HETE + Oxidized glutathione + Water  (cytosol)
   Genes: EC2867750_RS10030 or WP_001154187.1

Bile acid synthesis
1. Propanoyl Coenzyme A C-Acyltransferase cytosolic (HMR_1710c)
   3a,7a-Dihydroxy-5b-24-oxocholestanoyl-CoA + Coenzyme A -> chenodeoxycholoyl coenzyme a + Propanoyl-CoA  (cytosol)
   Genes: EC2867750_RS01790 or WP_001361018.1
2. Alcohol Dehydrogenase Bile Acid Biosynthesis (r0739)
   Nicotinamide adenine dinucleotide + 5beta-cholestane-3alpha,7alpha,26-triol <-> proton + Nicotinamide adenine dinucleotide - reduced + 3alpha,7alpha-dihydroxy-5beta-cholestan-26-al  (cytosol)
   Genes: EC2867750_RS20985 or WP_000737340.1 or EC2867750_RS24670 or WP_001349988.1 or EC2867750_RS08620 or EC2867750_RS01670 or EC2867750_RS06795

Taurine and hypotaurine metabolism
1. 3-Sulfoalanine Carboxy-Lyase (LCYSTCBOXL), EC 4.1.1.15, 4.1.1.29
   L-cysteate(1-) + proton -> Carbon dioxide + Taurine  (cytosol)
   Genes: WP_032271293.1 or WP_000978647.1
2. L-arginine:taurine amidinotransferase (TAUAT)
   L-arginine + Taurine <-> Ornithine + Taurocyamine  (cytosol)
   Genes: WP_001389213.1 or EC2867750_RS04480 or EC2867750_RS00020 or EC2867750_RS22930

Histone phosphorylation
1. [Protein]-L-serine epimerase (LSERE)
   Protein serine <-> [Protein]-D-serine  (cytosol)
   Genes: WP_071595711.1 or EC2867750_RS23040
2. ATP:protein-L-histidine N(pi)-phosphotransferase (PHPT)
   ATP + Protein histidine -> ADP + proton + Protein N-pros-phosphohistidine  (cytosol)
   Genes: EC2867750_RS18505 or EC2867750_RS13415 or WP_000095707.1

Limonene and pinene degradation
1. cis-2-Methyl-5-isopropylhexa-2,5-dienal dehydrogenase (MIPHDDH)
   cis-2-Methyl-5-isopropylhexa-2,5-dienal + Water + Nicotinamide adenine dinucleotide <-> cis-2-Methyl-5-isopropylhexa-2,5-dienoic acid + 2 proton + Nicotinamide adenine dinucleotide - reduced  (cytosol)
   Genes: EC2867750_RS20080 or WP_001289162.1 or WP_001375360.1
2. trans-2-Methyl-5-isopropylhexa-2,5-dienal dehydrogenase (TMIPHDH)
   Water + Nicotinamide adenine dinucleotide + trans-2-Methyl-5-isopropylhexa-2,5-dienal <-> 2 proton + Nicotinamide adenine dinucleotide - reduced + trans-2-Methyl-5-isopropylhexa-2,5-dienoic acid  (cytosol)
   Genes: EC2867750_RS20080 or WP_001289162.1 or WP_001375360.1

Naphthalene degradation
1. Spore photoproduct lyase (EC 4.1.99.-) (NP2MSUCCS)
   2-Methylnaphthalene + Fumarate -> Naphthyl-2-methyl-succinic acid  (cytosol)
   Genes: WP_001076997.1
2. Acetyl-CoA:acetoacetyl-CoA transferase, alpha subunit (EC 2.8.3.8) (SNCOAT), EC 2.8.3.-
   Naphthyl-2-methyl-succinic acid + Succinyl-CoA <-> Naphthyl-2-methyl-succinyl-CoA + Succinate  (cytosol)
   Genes: EC2867750_RS09940 and EC2867750_RS09940

D-Arginine and D-ornithine metabolism
1. Ornithine racemase (ORNR)
   Ornithine <-> D-ornithinium(1+)  (cytosol)
   Genes: EC2867750_RS13675 or EC2867750_RS22340

Cyanoamino acid metabolism
1. (Z)-phenylacetaldehyde-oxime hydro-lyase (PACALDOHL)
   (Z)-Phenylacetaldehyde oxime <-> Benzyl cyanide + Water  (cytosol)
   Genes: EC2867750_RS23440 or WP_000197840.1 or EC2867750_RS06530

CoA catabolism
1. (R)-Pantetheine Amidohydrolase (PNTEH), EC 3.5.1.92
   Water + pantetheine -> cysteaminium + (R)-Pantothenate  (cytosol)
   Genes: EC2867750_RS10205 or WP_001387969.1
2. ATP:Pantothenate 4-Phosphotransferase (r0679), EC 2.7.1.33
   N-[(R)-pantothenoyl]-L-cysteinate + ATP <-> N-((R)-4-Phosphopantothenoyl)-L-cysteine + ADP + proton  (cytosol)
   Genes: EC2867750_RS19345

Oxidative phosphorylation
1. Inorganic Diphosphatase (PPA), EC 3.6.1.1
   Water + Diphosphate -> proton + 2 hydrogenphosphate  (cytosol)
   Genes: EC2867750_RS24480 or WP_000055075.1

Lipoate metabolism
1. RE1944 (RE1944C), EC 2.3.1.65
   ATP + Lipoate <-> lipoyl-AMP(1-) + Diphosphate  (cytosol)
   Genes: EC2867750_RS25410 or EC2867750_RS25415

Carbon fixation in photosynthetic organisms
1. Sedoheptulose 1,7-bisphosphate 1-phosphohydrolase (S17BPH)
   Water + Sedoheptulose 1,7-bisphosphate -> hydrogenphosphate + Sedoheptulose 7-phosphate  (cytosol)
   Genes: EC2867750_RS11995

Isoquinoline alkaloid biosynthesis
1. S-Adenosyl-L-methionine:unsaturated-phospholipid methyltransferase (SALMMT)
   S-Adenosyl-L-methionine + Phospholipid olefinic fatty acid <-> S-Adenosyl-L-homocysteine + proton + Phospholipid methylene fatty acid  (cytosol)
   Genes: EC2867750_RS22285

Selenoamino acid metabolism
1. Selenophosphate Synthase (SELNPS), EC 2.7.9.3
   ATP + Water + Selenide -> AMP + hydrogenphosphate + Selenophosphate  (cytosol)
   Genes: EC2867750_RS10305 or WP_000371934.1